Transport, Outer Membrane in Bifidobacterium longum NCC2705
Subsystem of EMBL GEMs Bifidobacterium longum NCC2705, a genome-scale metabolic model of Bifidobacterium longum NCC2705. It holds 3 reactions and 1 gene.
The model file names no subsystems; reactions are grouped by the subsystem or pathway that their identifiers have in BiGG, VMH, KEGG or MetaCyc, so a group may be only a fragment of its pathway.

1. Fe-enterobactin transport via ton system (extracellular)
   Fe-enterobactin [extracellular space] + H+ [periplasm] → H+ [cytosol] + Fe-enterobactin [periplasm]

2. 4-hydroxyphenylacetate transport via diffusion (extracellular to periplasm)
   4-Hydroxyphenylacetate [extracellular space] ⇌ 4-Hydroxyphenylacetate [periplasm]
   Genes: NP_696888.1

3. Salmochelin S4 Fe III transport via ton system extracellular
   H+ [periplasm] + Salmochelin-S4-Fe-III [extracellular space] → H+ [cytosol] + Salmochelin-S4-Fe-III [periplasm]